698955.3 (emmamglass/bacterialvaginosis_interactions): Thiamine metabolism
Organism: Gardnerella vaginalis 55152
7 reactions and 5 genes.
The model file names no subsystems; reactions are grouped by the subsystem or pathway that their identifiers have in BiGG, VMH, KEGG or MetaCyc, so a group may be only a fragment of its pathway.
Identifiers like gvh:HMPREF9231_1298 are KEGG genes, often of other species, which seem to stand in for this genome's matching genes.

- Glycine -> Iminoglycine + 2 H+ in the cytosol. glycine oxidase (EC 1.4.3.19), encoded by gvh:HMPREF9231_1298.
- Toxopyrimidine + ATP <-> ADP + H+ + 4-Amino-5-phosphomethyl-2-methylpyrimidine in the cytosol. Hydroxymethylpyrimidine Kinase (Phosphorylating) (EC 2.7.1.49), encoded by gvg:HMPREF0421_20209.
- 4-Amino-5-phosphomethyl-2-methylpyrimidine + ATP <-> 4-Amino-2-methyl-5-diphosphomethylpyrimidine + ADP in the cytosol. Hydroxymethylpyrimidine Phosphokinase (EC 2.7.4.7), encoded by gvg:HMPREF0421_20209.
- 4-Methyl-5--2-hydroxyethyl-thiazole + ATP <-> 4-Methyl-5--2-phosphoethyl-thiazole + ADP + H+ in the cytosol. Hydroxyethylthiazole Kinase (EC 2.7.1.50), encoded by gvg:HMPREF0421_20554.
- Thiamin + ATP <-> AMP + TPP + H+ in the cytosol. Thiamine Pyrophosphokinase (EC 2.7.6.2), encoded by gvg:HMPREF0421_21167.
- H2O + TPP <-> Phosphate + H+ + Thiamine phosphate in the cytosol. Thiamin Diphosphate Phosphohydrolase (EC 3.6.1.15), encoded by psuu:Psuf_007680.
- Thiamine phosphate + H2O -> Phosphate + H+ + Thiamin in the cytosol. Rxnqt-4191.D (EC 3.1.3.-, 3.1.3.100, 3.1.3.2), encoded by psuu:Psuf_007680.